One subsystem of modelPP_Inulinase (edkerk/pcSecYeastSpecies), a genome-scale metabolic model of Komagataella phaffii GS115: 6212 reactions and 186 genes (part 6 of 29).
The model file names no subsystems; reactions are grouped by the subsystem or pathway that their identifiers have in BiGG, VMH, KEGG or MetaCyc, so a group may be only a fragment of its pathway.

1320. PAS_chr1-1_0172_Signal peptidase
   H2O [cytoplasm] + PAS_chr1-1_0172_translocate_3 [cytoplasm] -> PAS_chr1-1_0172 [endoplasmic reticulum] + PAS_chr1-1_0172_sp [endoplasmic reticulum]

1321. PAS_chr1-1_0172_export sp to cytosol
   PAS_chr1-1_0172_sp [endoplasmic reticulum] -> PAS_chr1-1_0172_sp [cytoplasm]

1322. PAS_chr1-1_0172_DSB_Survaliancecplx formation of misfoled protein_Yos9p_Hrd1p_Hrd3p
   8 Ubiquitin_for_Transfer [cytoplasm] + PAS_chr1-1_0172_DSB_misf_G5 [endoplasmic reticulum] -> 8 Ubiquitin [cytoplasm] + PAS_chr1-1_0172_DSB_misf_G6 [cytoplasm]

1323. PAS_chr1-1_0172_DSB_COPII_common_ERGLA_Sec12p_Sar1p_Sec23p_Sec24p_Erv29p COPII formation
   PAS_chr1-1_0172_DSB_COP_coated [endoplasmic reticulum] -> PAS_chr1-1_0172_DSB_COP_coated [cytoplasm]

1324. PAS_chr1-1_0172_DSB_COPII_common_ERGLA_Ypt1p_Uso1p_Bet3p_Bet5p_Trs20p_Trs23p_Trs31p_Trs33p COPII fusion
   H2O [cytoplasm] + GTP [cytoplasm] + PAS_chr1-1_0172_DSB_COP_coated [cytoplasm] -> H+ [cytoplasm] + Phosphate [cytoplasm] + GDP [cytoplasm] + PAS_chr1-1_0172_DSB [Golgi]

1325. PAS chr1-1 0172 DSB mature transportFromGolgiToOthercompartment
   PAS_chr1-1_0172_DSB_mature [Golgi] -> PAS_chr1-1_0172_folding [mitochondrion]

1326. Importing PAS_chr1-1_0191 into m
   PAS_chr1-1_0191_peptide [cytoplasm] -> PAS_chr1-1_0191_peptide [mitochondrion]

1327. export PAS_chr1-1_0191 subunit from m
   PAS_chr1-1_0191_subunit [mitochondrion] -> PAS_chr1-1_0191_subunit [cytoplasm]

1328. export PAS_chr1-1_0191 subunit from m
   PAS_chr1-1_0191_subunit [mitochondrion] -> PAS_chr1-1_0191_subunit [cytoplasm]

1329. Importing PAS_chr1-1_0200 into m
   PAS_chr1-1_0200_peptide [cytoplasm] -> PAS_chr1-1_0200_peptide [mitochondrion]

1330. export PAS_chr1-1_0200 subunit from m
   PAS_chr1-1_0200_subunit [mitochondrion] -> PAS_chr1-1_0200_subunit [cytoplasm]

1331. export PAS_chr1-1_0200 subunit from m
   PAS_chr1-1_0200_subunit [mitochondrion] -> PAS_chr1-1_0200_subunit [cytoplasm]

1332. Importing PAS_chr1-1_0202 into m
   PAS_chr1-1_0202_peptide [cytoplasm] -> PAS_chr1-1_0202_peptide [mitochondrion]

1333. export PAS_chr1-1_0202 subunit from m
   PAS_chr1-1_0202_subunit [mitochondrion] -> PAS_chr1-1_0202_subunit [cytoplasm]

1334. export PAS_chr1-1_0202 subunit from m
   PAS_chr1-1_0202_subunit [mitochondrion] -> PAS_chr1-1_0202_subunit [cytoplasm]

1335. PAS_chr1-1_0203_Post_translation_PSTA_sec_BIP_NEFS_complex
   15 H2O [cytoplasm] + 15 ATP [cytoplasm] + PAS_chr1-1_0203_translocate_3 [cytoplasm] -> 15 H+ [cytoplasm] + 15 Phosphate [cytoplasm] + 15 ADP [cytoplasm] + PAS_chr1-1_0203 [endoplasmic reticulum]

1336. PAS_chr1-1_0203_Signal peptidase
   H2O [cytoplasm] + PAS_chr1-1_0203_translocate_3 [cytoplasm] -> PAS_chr1-1_0203 [endoplasmic reticulum] + PAS_chr1-1_0203_sp [endoplasmic reticulum]

1337. PAS_chr1-1_0203_export sp to cytosol
   PAS_chr1-1_0203_sp [endoplasmic reticulum] -> PAS_chr1-1_0203_sp [cytoplasm]

1338. PAS_chr1-1_0203_M9_Survaliancecplx formation of misfoled protein_Yos9p_Hrd1p_Hrd3p
   8 Ubiquitin_for_Transfer [cytoplasm] + PAS_chr1-1_0203_M9_misf_G5 [endoplasmic reticulum] -> 8 Ubiquitin [cytoplasm] + PAS_chr1-1_0203_M9_misf_G6 [cytoplasm]

1339. PAS chr1-1 0203 M9 ERAD sec Dsk2p Rad23p Png1p Uba1p complex
   PAS_chr1-1_0203_M9_misf_G6 [cytoplasm] -> 2 N-Acetyl-D-glucosamine 1-phosphate [cytoplasm] + 7 D-Mannose [endoplasmic reticulum] + PAS_chr1-1_0203_misfolding [cytoplasm]

1340. PAS_chr1-1_0203_M8_COPII_common_ERGLA_Sec12p_Sar1p_Sec23p_Sec24p_Erv29p COPII formation
   PAS_chr1-1_0203_M8_COP_coated [endoplasmic reticulum] -> PAS_chr1-1_0203_M8_COP_coated [cytoplasm]

1341. PAS_chr1-1_0203_M8_COPII_common_ERGLA_Ypt1p_Uso1p_bug1p_Bet3p_Bet5p_Trs20p_Trs23p_Trs31p_Trs33p COPII fusion
   H2O [cytoplasm] + GTP [cytoplasm] + PAS_chr1-1_0203_M8_COP_coated [cytoplasm] -> H+ [cytoplasm] + Phosphate [cytoplasm] + GDP [cytoplasm] + PAS_chr1-1_0203_M8 [Golgi]

1342. PAS chr1-1 0203 M8 GNG G4 mature LDSV Arf1p Sec3p Sec5p Sec6p Sec8p Sec10p Sec15p Exo70p Exo84p Sec4p Chc1p Clc1p
   H2O [cytoplasm] + GTP [cytoplasm] + PAS_chr1-1_0203_M8_GNG_G4_mature [Golgi] -> H+ [cytoplasm] + Phosphate [cytoplasm] + GDP [cytoplasm] + PAS_chr1-1_0203_folding [cell envelope]

1343. AMETt2_no_1_fwd_complex_formation
   PAS_chr1-1_0203_folding [cell envelope] -> AMETt2_no_1_fwd_complex [cytoplasm]

1344. ASNt2r_no_3_fwd_complex_formation
   PAS_chr1-1_0203_folding [cell envelope] -> ASNt2r_no_3_fwd_complex [cytoplasm]

1345. ASNt2r_no_3_rvs_complex_formation
   PAS_chr1-1_0203_folding [cell envelope] -> ASNt2r_no_3_rvs_complex [cytoplasm]

1346. CYSt2r_no_2_fwd_complex_formation
   PAS_chr1-1_0203_folding [cell envelope] -> CYSt2r_no_2_fwd_complex [cytoplasm]

1347. CYSt2r_no_2_rvs_complex_formation
   PAS_chr1-1_0203_folding [cell envelope] -> CYSt2r_no_2_rvs_complex [cytoplasm]

1348. GLNt2r_no_3_fwd_complex_formation
   PAS_chr1-1_0203_folding [cell envelope] -> GLNt2r_no_3_fwd_complex [cytoplasm]

1349. GLNt2r_no_3_rvs_complex_formation
   PAS_chr1-1_0203_folding [cell envelope] -> GLNt2r_no_3_rvs_complex [cytoplasm]

1350. HISt2r_no_2_fwd_complex_formation
   PAS_chr1-1_0203_folding [cell envelope] -> HISt2r_no_2_fwd_complex [cytoplasm]

1351. HISt2r_no_2_rvs_complex_formation
   PAS_chr1-1_0203_folding [cell envelope] -> HISt2r_no_2_rvs_complex [cytoplasm]

1352. LEUt2r_no_2_fwd_complex_formation
   PAS_chr1-1_0203_folding [cell envelope] -> LEUt2r_no_2_fwd_complex [cytoplasm]

1353. LEUt2r_no_2_rvs_complex_formation
   PAS_chr1-1_0203_folding [cell envelope] -> LEUt2r_no_2_rvs_complex [cytoplasm]

1354. METt2r_no_4_fwd_complex_formation
   PAS_chr1-1_0203_folding [cell envelope] -> METt2r_no_4_fwd_complex [cytoplasm]

1355. METt2r_no_4_rvs_complex_formation
   PAS_chr1-1_0203_folding [cell envelope] -> METt2r_no_4_rvs_complex [cytoplasm]

1356. MMETt2_no_1_fwd_complex_formation
   PAS_chr1-1_0203_folding [cell envelope] -> MMETt2_no_1_fwd_complex [cytoplasm]

1357. SERt2r_no_3_fwd_complex_formation
   PAS_chr1-1_0203_folding [cell envelope] -> SERt2r_no_3_fwd_complex [cytoplasm]

1358. SERt2r_no_3_rvs_complex_formation
   PAS_chr1-1_0203_folding [cell envelope] -> SERt2r_no_3_rvs_complex [cytoplasm]

1359. THRt2r_no_2_fwd_complex_formation
   PAS_chr1-1_0203_folding [cell envelope] -> THRt2r_no_2_fwd_complex [cytoplasm]

1360. THRt2r_no_2_rvs_complex_formation
   PAS_chr1-1_0203_folding [cell envelope] -> THRt2r_no_2_rvs_complex [cytoplasm]

1361. Importing PAS_chr1-1_0212 into m
   PAS_chr1-1_0212_peptide [cytoplasm] -> PAS_chr1-1_0212_peptide [mitochondrion]

1362. export PAS_chr1-1_0212 subunit from m
   PAS_chr1-1_0212_subunit [mitochondrion] -> PAS_chr1-1_0212_subunit [cytoplasm]

1363. export PAS_chr1-1_0212 subunit from m
   PAS_chr1-1_0212_subunit [mitochondrion] -> PAS_chr1-1_0212_subunit [cytoplasm]

1364. PAS_chr1-1_0215_Post_translation_PSTA_sec_BIP_NEFS_complex
   20 H2O [cytoplasm] + 20 ATP [cytoplasm] + PAS_chr1-1_0215_translocate_3 [cytoplasm] -> 20 H+ [cytoplasm] + 20 Phosphate [cytoplasm] + 20 ADP [cytoplasm] + PAS_chr1-1_0215 [endoplasmic reticulum]

1365. PAS_chr1-1_0215_Signal peptidase
   H2O [cytoplasm] + PAS_chr1-1_0215_translocate_3 [cytoplasm] -> PAS_chr1-1_0215 [endoplasmic reticulum] + PAS_chr1-1_0215_sp [endoplasmic reticulum]

1366. PAS_chr1-1_0215_export sp to cytosol
   PAS_chr1-1_0215_sp [endoplasmic reticulum] -> PAS_chr1-1_0215_sp [cytoplasm]

1367. PAS_chr1-1_0215_Survaliancecplx formation of misfoled protein_Yos9p_Hrd1p_Hrd3p
   8 Ubiquitin_for_Transfer [cytoplasm] + PAS_chr1-1_0215_misf_G5 [endoplasmic reticulum] -> 8 Ubiquitin [cytoplasm] + PAS_chr1-1_0215_misf_G6 [cytoplasm]

1368. PAS_chr1-1_0215_COPII_common_ERGLA_Sec12p_Sar1p_Sec23p_Sec24p_Erv29p COPII formation
   PAS_chr1-1_0215_COP_coated [endoplasmic reticulum] -> PAS_chr1-1_0215_COP_coated [cytoplasm]

1369. PAS_chr1-1_0215_COPII_common_ERGLA_Ypt1p_Uso1p_Bet3p_Bet5p_Trs20p_Trs23p_Trs31p_Trs33p COPII fusion
   H2O [cytoplasm] + GTP [cytoplasm] + PAS_chr1-1_0215_COP_coated [cytoplasm] -> H+ [cytoplasm] + Phosphate [cytoplasm] + GDP [cytoplasm] + PAS_chr1-1_0215 [Golgi]

1370. PAS chr1-1 0215 mature GLER COPI formation Arf1p Gea2p Rer1p Erd2p Cop1p Sec26p Sec27p Sec21p Ret2p Sec28p Ret3p
   2 H2O [cytoplasm] + 2 GTP [cytoplasm] + PAS_chr1-1_0215_mature [Golgi] -> 2 H+ [cytoplasm] + 2 Phosphate [cytoplasm] + 2 GDP [cytoplasm] + PAS_chr1-1_0215_mature_COPI_G1 [cytoplasm]

1371. PAS chr1-1 0215 mature GLER COPI uncoating and fission Rer1p Ret2p Cop1p Sec27p Sec21p Bet1p
   PAS_chr1-1_0215_mature_COPI_G1 [cytoplasm] -> PAS_chr1-1_0215_mature [endoplasmic reticulum]

1372. PAS_chr1-1_0215_mature_GLER3_final demand
   PAS_chr1-1_0215_mature [endoplasmic reticulum] -> PAS_chr1-1_0215_folding [endoplasmic reticulum membrane]

1373. MG1er_no_1_fwd_complex_formation
   PAS_chr1-1_0215_folding [endoplasmic reticulum membrane] -> MG1er_no_1_fwd_complex [cytoplasm]

1374. PAS_chr1-1_0220_Post_translation_PSTA_sec_BIP_NEFS_complex
   41 H2O [cytoplasm] + 41 ATP [cytoplasm] + PAS_chr1-1_0220_translocate_3 [cytoplasm] -> 41 H+ [cytoplasm] + 41 Phosphate [cytoplasm] + 41 ADP [cytoplasm] + PAS_chr1-1_0220 [endoplasmic reticulum]

1375. PAS_chr1-1_0220_Signal peptidase
   H2O [cytoplasm] + PAS_chr1-1_0220_translocate_3 [cytoplasm] -> PAS_chr1-1_0220 [endoplasmic reticulum] + PAS_chr1-1_0220_sp [endoplasmic reticulum]

1376. PAS_chr1-1_0220_export sp to cytosol
   PAS_chr1-1_0220_sp [endoplasmic reticulum] -> PAS_chr1-1_0220_sp [cytoplasm]

1377. PAS_chr1-1_0220_OG_M1_M9_Survaliancecplx formation of misfoled protein_Yos9p_Hrd1p_Hrd3p
   8 Ubiquitin_for_Transfer [cytoplasm] + PAS_chr1-1_0220_OG_M1_M9_misf_G5 [endoplasmic reticulum] -> 8 Ubiquitin [cytoplasm] + PAS_chr1-1_0220_OG_M1_M9_misf_G6 [cytoplasm]

1378. PAS chr1-1 0220 OG M1 M9 ERAD sec Dsk2p Rad23p Png1p Uba1p complex
   PAS_chr1-1_0220_OG_M1_M9_misf_G6 [cytoplasm] -> 6 N-Acetyl-D-glucosamine 1-phosphate [cytoplasm] + 22 D-Mannose [endoplasmic reticulum] + PAS_chr1-1_0220_misfolding [cytoplasm]

1379. PAS_chr1-1_0220_OG_M1_M8_COPII_common_ERGLA_Sec12p_Sar1p_Sec23p_Sec24p_Erv29p COPII formation
   PAS_chr1-1_0220_OG_M1_M8_COP_coated [endoplasmic reticulum] -> PAS_chr1-1_0220_OG_M1_M8_COP_coated [cytoplasm]

1380. PAS_chr1-1_0220_OG_M1_M8_COPII_common_ERGLA_Ypt1p_Uso1p_bug1p_Bet3p_Bet5p_Trs20p_Trs23p_Trs31p_Trs33p COPII fusion
   H2O [cytoplasm] + GTP [cytoplasm] + PAS_chr1-1_0220_OG_M1_M8_COP_coated [cytoplasm] -> H+ [cytoplasm] + Phosphate [cytoplasm] + GDP [cytoplasm] + PAS_chr1-1_0220_OG_M1_M8 [Golgi]

1381. PAS_chr1-1_0220_OG_M1_M8_GNG_G4_GOG_G1_mature_Direct vacuol transit pathway_Apl6p_Aps3p_Apm3p_Apl5p_Vam3p_Clc1p_Chc1p_Arf1p_Swa2p_Vps1p
   4 H2O [cytoplasm] + 4 GTP [cytoplasm] + PAS_chr1-1_0220_OG_M1_M8_GNG_G4_GOG_G1_mature [Golgi] -> 4 H+ [cytoplasm] + 4 Phosphate [cytoplasm] + 4 GDP [cytoplasm] + PAS_chr1-1_0220_folding [vacuolar membrane]

1382. TCHOLAabcv_no_1_fwd_complex_formation
   PAS_chr1-1_0220_folding [vacuolar membrane] -> TCHOLAabcv_no_1_fwd_complex [cytoplasm]

1383. Importing PAS_chr1-1_0221 into vm
   PAS_chr1-1_0221_peptide [cytoplasm] -> PAS_chr1-1_0221_peptide [vacuolar membrane]

1384. export PAS_chr1-1_0221 subunit from vm
   PAS_chr1-1_0221_subunit [vacuolar membrane] -> PAS_chr1-1_0221_subunit [cytoplasm]

1385. export PAS_chr1-1_0221 subunit from vm
   PAS_chr1-1_0221_subunit [vacuolar membrane] -> PAS_chr1-1_0221_subunit [cytoplasm]

1386. Importing PAS_chr1-1_0233 into m
   PAS_chr1-1_0233_peptide [cytoplasm] -> PAS_chr1-1_0233_peptide [mitochondrion]

1387. export PAS_chr1-1_0233 subunit from m
   PAS_chr1-1_0233_subunit [mitochondrion] -> PAS_chr1-1_0233_subunit [cytoplasm]

1388. export PAS_chr1-1_0233 subunit from m
   PAS_chr1-1_0233_subunit [mitochondrion] -> PAS_chr1-1_0233_subunit [cytoplasm]

1389. Importing PAS_chr1-1_0241 into m
   PAS_chr1-1_0241_peptide [cytoplasm] -> PAS_chr1-1_0241_peptide [mitochondrion]

1390. export PAS_chr1-1_0241 subunit from m
   PAS_chr1-1_0241_subunit [mitochondrion] -> PAS_chr1-1_0241_subunit [cytoplasm]

1391. export PAS_chr1-1_0241 subunit from m
   PAS_chr1-1_0241_subunit [mitochondrion] -> PAS_chr1-1_0241_subunit [cytoplasm]

1392. Importing PAS_chr1-1_0243 into m
   PAS_chr1-1_0243_peptide [cytoplasm] -> PAS_chr1-1_0243_peptide [mitochondrion]

1393. export PAS_chr1-1_0243 subunit from m
   PAS_chr1-1_0243_subunit [mitochondrion] -> PAS_chr1-1_0243_subunit [cytoplasm]

1394. export PAS_chr1-1_0243 subunit from m
   PAS_chr1-1_0243_subunit [mitochondrion] -> PAS_chr1-1_0243_subunit [cytoplasm]

1395. Importing PAS_chr1-1_0259 into n
   PAS_chr1-1_0259_peptide [cytoplasm] -> PAS_chr1-1_0259_peptide [nucleus]

1396. export PAS_chr1-1_0259 subunit from n
   PAS_chr1-1_0259_subunit [nucleus] -> PAS_chr1-1_0259_subunit [cytoplasm]

1397. export PAS_chr1-1_0259 subunit from n
   PAS_chr1-1_0259_subunit [nucleus] -> PAS_chr1-1_0259_subunit [cytoplasm]

1398. Importing PAS_chr1-1_0266 into vm
   PAS_chr1-1_0266_peptide [cytoplasm] -> PAS_chr1-1_0266_peptide [vacuolar membrane]

1399. export PAS_chr1-1_0266 subunit from vm
   PAS_chr1-1_0266_subunit [vacuolar membrane] -> PAS_chr1-1_0266_subunit [cytoplasm]

1400. export PAS_chr1-1_0266 subunit from vm
   PAS_chr1-1_0266_subunit [vacuolar membrane] -> PAS_chr1-1_0266_subunit [cytoplasm]

1401. PAS_chr1-1_0286_Post_translation_PSTA_sec_BIP_NEFS_complex
   19 H2O [cytoplasm] + 19 ATP [cytoplasm] + PAS_chr1-1_0286_translocate_3 [cytoplasm] -> 19 H+ [cytoplasm] + 19 Phosphate [cytoplasm] + 19 ADP [cytoplasm] + PAS_chr1-1_0286 [endoplasmic reticulum]

1402. PAS_chr1-1_0286_Signal peptidase
   H2O [cytoplasm] + PAS_chr1-1_0286_translocate_3 [cytoplasm] -> PAS_chr1-1_0286 [endoplasmic reticulum] + PAS_chr1-1_0286_sp [endoplasmic reticulum]

1403. PAS_chr1-1_0286_export sp to cytosol
   PAS_chr1-1_0286_sp [endoplasmic reticulum] -> PAS_chr1-1_0286_sp [cytoplasm]

1404. PAS_chr1-1_0286_ERADM_sec_Sbh1p_Sss1p_Ssh1p_Cdc48p_Ubx2p_Ufd1p_Npl4p_complex
   8 Ubiquitin_for_Transfer [cytoplasm] + PAS_chr1-1_0286_misf_G5 [endoplasmic reticulum] -> 8 Ubiquitin [cytoplasm] + PAS_chr1-1_0286_misf_G6 [cytoplasm]

1405. PAS_chr1-1_0286_COPII_common_ERGLA_Sec12p_Sar1p_Sec23p_Sec24p_Erv29p COPII formation
   PAS_chr1-1_0286_COP_coated [endoplasmic reticulum] -> PAS_chr1-1_0286_COP_coated [cytoplasm]

1406. PAS_chr1-1_0286_COPII_common_ERGLA_Ypt1p_Uso1p_bug1p_Bet3p_Bet5p_Trs20p_Trs23p_Trs31p_Trs33p COPII fusion
   H2O [cytoplasm] + GTP [cytoplasm] + PAS_chr1-1_0286_COP_coated [cytoplasm] -> H+ [cytoplasm] + Phosphate [cytoplasm] + GDP [cytoplasm] + PAS_chr1-1_0286 [Golgi]

1407. PAS chr1-1 0286 mature GLER COPI formation Arf1p Gea2p Rer1p Erd2p Cop1p Sec26p Sec27p Sec21p Ret2p Sec28p Ret3p
   2 H2O [cytoplasm] + 2 GTP [cytoplasm] + PAS_chr1-1_0286_mature [Golgi] -> 2 H+ [cytoplasm] + 2 Phosphate [cytoplasm] + 2 GDP [cytoplasm] + PAS_chr1-1_0286_mature_COPI_G1 [cytoplasm]

1408. PAS chr1-1 0286 mature GLER COPI uncoating and fission Rer1p Ret2p Cop1p Sec27p Sec21p Bet1p
   PAS_chr1-1_0286_mature_COPI_G1 [cytoplasm] -> PAS_chr1-1_0286_mature [endoplasmic reticulum]

1409. PAS_chr1-1_0286_mature_GLER3_final demand
   PAS_chr1-1_0286_mature [endoplasmic reticulum] -> PAS_chr1-1_0286_folding [endoplasmic reticulum membrane]

1410. OPMT1_no_4_fwd_complex_formation
   PAS_chr1-1_0286_folding [endoplasmic reticulum membrane] -> OPMT1_no_4_fwd_complex [cytoplasm]

1411. OPMT2_no_4_fwd_complex_formation
   PAS_chr1-1_0286_folding [endoplasmic reticulum membrane] -> OPMT2_no_4_fwd_complex [cytoplasm]

1412. OGLYCOS_no_4_fwd_complex_formation
   PAS_chr1-1_0286_folding [endoplasmic reticulum membrane] -> OGLYCOS_no_4_fwd_complex [cytoplasm]

1413. OGLYCOS_no_4_rvs_complex_formation
   PAS_chr1-1_0286_folding [endoplasmic reticulum membrane] -> OGLYCOS_no_4_rvs_complex [cytoplasm]

1414. sec_Pmt2p_Pmt5p_Pmt1p_Pmt6p_Pmt4p_complex_formation
   PAS_chr2-1_0256_folding [endoplasmic reticulum membrane] + PAS_chr2-1_0212_folding [endoplasmic reticulum membrane] + PAS_chr4_0777_folding [endoplasmic reticulum membrane] + PAS_chr1-1_0286_folding [endoplasmic reticulum membrane] + PAS_chr1-4_0034_folding [cytoplasm] -> sec_Pmt2p_Pmt5p_Pmt1p_Pmt6p_Pmt4p_complex [endoplasmic reticulum membrane]

1415. PAS_chr1-1_0287_Post_translation_PSTA_sec_BIP_NEFS_complex
   13 H2O [cytoplasm] + 13 ATP [cytoplasm] + PAS_chr1-1_0287_translocate_3 [cytoplasm] -> 13 H+ [cytoplasm] + 13 Phosphate [cytoplasm] + 13 ADP [cytoplasm] + PAS_chr1-1_0287 [endoplasmic reticulum]

1416. PAS_chr1-1_0287_Signal peptidase
   H2O [cytoplasm] + PAS_chr1-1_0287_translocate_3 [cytoplasm] -> PAS_chr1-1_0287 [endoplasmic reticulum] + PAS_chr1-1_0287_sp [endoplasmic reticulum]

1417. PAS_chr1-1_0287_export sp to cytosol
   PAS_chr1-1_0287_sp [endoplasmic reticulum] -> PAS_chr1-1_0287_sp [cytoplasm]

1418. PAS_chr1-1_0287_M9_Survaliancecplx formation of misfoled protein_Yos9p_Hrd1p_Hrd3p
   8 Ubiquitin_for_Transfer [cytoplasm] + PAS_chr1-1_0287_M9_misf_G5 [endoplasmic reticulum] -> 8 Ubiquitin [cytoplasm] + PAS_chr1-1_0287_M9_misf_G6 [cytoplasm]

1419. PAS chr1-1 0287 M9 ERAD sec Dsk2p Rad23p Png1p Uba1p complex
   PAS_chr1-1_0287_M9_misf_G6 [cytoplasm] -> 4 N-Acetyl-D-glucosamine 1-phosphate [cytoplasm] + 14 D-Mannose [endoplasmic reticulum] + PAS_chr1-1_0287_misfolding [cytoplasm]

1420. PAS_chr1-1_0287_M8_COPII_common_ERGLA_Sec12p_Sar1p_Sec23p_Sec24p_Erv29p COPII formation
   PAS_chr1-1_0287_M8_COP_coated [endoplasmic reticulum] -> PAS_chr1-1_0287_M8_COP_coated [cytoplasm]

1421. PAS_chr1-1_0287_M8_COPII_common_ERGLA_Ypt1p_Uso1p_bug1p_Bet3p_Bet5p_Trs20p_Trs23p_Trs31p_Trs33p COPII fusion
   H2O [cytoplasm] + GTP [cytoplasm] + PAS_chr1-1_0287_M8_COP_coated [cytoplasm] -> H+ [cytoplasm] + Phosphate [cytoplasm] + GDP [cytoplasm] + PAS_chr1-1_0287_M8 [Golgi]

1422. PAS chr1-1 0287 M8 GNG G4 mature LDSV Arf1p Sec3p Sec5p Sec6p Sec8p Sec10p Sec15p Exo70p Exo84p Sec4p Chc1p Clc1p
   H2O [cytoplasm] + GTP [cytoplasm] + PAS_chr1-1_0287_M8_GNG_G4_mature [Golgi] -> H+ [cytoplasm] + Phosphate [cytoplasm] + GDP [cytoplasm] + PAS_chr1-1_0287_folding [cell envelope]

1423. ALLTTti_no_1_fwd_complex_formation
   PAS_chr1-1_0287_folding [cell envelope] -> ALLTTti_no_1_fwd_complex [cytoplasm]

1424. ALLTNti_no_1_fwd_complex_formation
   PAS_chr1-1_0287_folding [cell envelope] -> ALLTNti_no_1_fwd_complex [cytoplasm]

1425. Importing PAS_chr1-1_0315 into m
   PAS_chr1-1_0315_peptide [cytoplasm] -> PAS_chr1-1_0315_peptide [mitochondrion]

1426. export PAS_chr1-1_0315 subunit from m
   PAS_chr1-1_0315_subunit [mitochondrion] -> PAS_chr1-1_0315_subunit [cytoplasm]

1427. export PAS_chr1-1_0315 subunit from m
   PAS_chr1-1_0315_subunit [mitochondrion] -> PAS_chr1-1_0315_subunit [cytoplasm]

1428. Importing PAS_chr1-1_0319 into p
   PAS_chr1-1_0319_peptide [cytoplasm] -> PAS_chr1-1_0319_peptide [peroxisome]

1429. export PAS_chr1-1_0319 subunit from p
   PAS_chr1-1_0319_subunit [peroxisome] -> PAS_chr1-1_0319_subunit [cytoplasm]

1430. export PAS_chr1-1_0319 subunit from p
   PAS_chr1-1_0319_subunit [peroxisome] -> PAS_chr1-1_0319_subunit [cytoplasm]

1431. Importing PAS_chr1-1_0322 into m
   PAS_chr1-1_0322_peptide [cytoplasm] -> PAS_chr1-1_0322_peptide [mitochondrion]

1432. export PAS_chr1-1_0322 subunit from m
   PAS_chr1-1_0322_subunit [mitochondrion] -> PAS_chr1-1_0322_subunit [cytoplasm]

1433. export PAS_chr1-1_0322 subunit from m
   PAS_chr1-1_0322_subunit [mitochondrion] -> PAS_chr1-1_0322_subunit [cytoplasm]

1434. PAS_chr1-1_0341_Post_translation_PSTA_sec_BIP_NEFS_complex
   13 H2O [cytoplasm] + 13 ATP [cytoplasm] + PAS_chr1-1_0341_translocate_3 [cytoplasm] -> 13 H+ [cytoplasm] + 13 Phosphate [cytoplasm] + 13 ADP [cytoplasm] + PAS_chr1-1_0341 [endoplasmic reticulum]

1435. PAS_chr1-1_0341_Signal peptidase
   H2O [cytoplasm] + PAS_chr1-1_0341_translocate_3 [cytoplasm] -> PAS_chr1-1_0341 [endoplasmic reticulum] + PAS_chr1-1_0341_sp [endoplasmic reticulum]

1436. PAS_chr1-1_0341_export sp to cytosol
   PAS_chr1-1_0341_sp [endoplasmic reticulum] -> PAS_chr1-1_0341_sp [cytoplasm]

1437. PAS_chr1-1_0341_M9_Survaliancecplx formation of misfoled protein_Yos9p_Hrd1p_Hrd3p
   8 Ubiquitin_for_Transfer [cytoplasm] + PAS_chr1-1_0341_M9_misf_G5 [endoplasmic reticulum] -> 8 Ubiquitin [cytoplasm] + PAS_chr1-1_0341_M9_misf_G6 [cytoplasm]

1438. PAS chr1-1 0341 M9 ERAD sec Dsk2p Rad23p Png1p Uba1p complex
   PAS_chr1-1_0341_M9_misf_G6 [cytoplasm] -> 2 N-Acetyl-D-glucosamine 1-phosphate [cytoplasm] + 7 D-Mannose [endoplasmic reticulum] + PAS_chr1-1_0341_misfolding [cytoplasm]

1439. PAS_chr1-1_0341_M8_COPII_common_ERGLA_Sec12p_Sar1p_Sec23p_Sec24p_Erv29p COPII formation
   PAS_chr1-1_0341_M8_COP_coated [endoplasmic reticulum] -> PAS_chr1-1_0341_M8_COP_coated [cytoplasm]

1440. PAS_chr1-1_0341_M8_COPII_common_ERGLA_Ypt1p_Uso1p_bug1p_Bet3p_Bet5p_Trs20p_Trs23p_Trs31p_Trs33p COPII fusion
   H2O [cytoplasm] + GTP [cytoplasm] + PAS_chr1-1_0341_M8_COP_coated [cytoplasm] -> H+ [cytoplasm] + Phosphate [cytoplasm] + GDP [cytoplasm] + PAS_chr1-1_0341_M8 [Golgi]

1441. PAS chr1-1 0341 M8 GNG G4 mature transportFromGolgiToOthercompartment
   PAS_chr1-1_0341_M8_GNG_G4_mature [Golgi] -> PAS_chr1-1_0341_folding [Golgi membrane]

1442. LYSt2r_no_2_fwd_complex_formation
   PAS_chr1-1_0341_folding [Golgi membrane] -> LYSt2r_no_2_fwd_complex [cytoplasm]

1443. LYSt2r_no_2_rvs_complex_formation
   PAS_chr1-1_0341_folding [Golgi membrane] -> LYSt2r_no_2_rvs_complex [cytoplasm]

1444. PAS_chr1-1_0354_Post_translation_PSTA_sec_BIP_NEFS_complex
   13 H2O [cytoplasm] + 13 ATP [cytoplasm] + PAS_chr1-1_0354_translocate_3 [cytoplasm] -> 13 H+ [cytoplasm] + 13 Phosphate [cytoplasm] + 13 ADP [cytoplasm] + PAS_chr1-1_0354 [endoplasmic reticulum]

1445. PAS_chr1-1_0354_Signal peptidase
   H2O [cytoplasm] + PAS_chr1-1_0354_translocate_3 [cytoplasm] -> PAS_chr1-1_0354 [endoplasmic reticulum] + PAS_chr1-1_0354_sp [endoplasmic reticulum]

1446. PAS_chr1-1_0354_export sp to cytosol
   PAS_chr1-1_0354_sp [endoplasmic reticulum] -> PAS_chr1-1_0354_sp [cytoplasm]

1447. PAS_chr1-1_0354_Survaliancecplx formation of misfoled protein_Yos9p_Hrd1p_Hrd3p
   8 Ubiquitin_for_Transfer [cytoplasm] + PAS_chr1-1_0354_misf_G5 [endoplasmic reticulum] -> 8 Ubiquitin [cytoplasm] + PAS_chr1-1_0354_misf_G6 [cytoplasm]

1448. PAS_chr1-1_0354_COPII_common_ERGLA_Sec12p_Sar1p_Sec23p_Sec24p_Erv29p COPII formation
   PAS_chr1-1_0354_COP_coated [endoplasmic reticulum] -> PAS_chr1-1_0354_COP_coated [cytoplasm]

1449. PAS_chr1-1_0354_COPII_common_ERGLA_Ypt1p_Uso1p_bug1p_Bet3p_Bet5p_Trs20p_Trs23p_Trs31p_Trs33p COPII fusion
   H2O [cytoplasm] + GTP [cytoplasm] + PAS_chr1-1_0354_COP_coated [cytoplasm] -> H+ [cytoplasm] + Phosphate [cytoplasm] + GDP [cytoplasm] + PAS_chr1-1_0354 [Golgi]

1450. PAS chr1-1 0354 mature LDSV Arf1p Sec3p Sec5p Sec6p Sec8p Sec10p Sec15p Exo70p Exo84p Sec4p Chc1p Clc1p
   H2O [cytoplasm] + GTP [cytoplasm] + PAS_chr1-1_0354_mature [Golgi] -> H+ [cytoplasm] + Phosphate [cytoplasm] + GDP [cytoplasm] + PAS_chr1-1_0354_folding [cell envelope]

1451. NACt_no_1_fwd_complex_formation
   PAS_chr1-1_0354_folding [cell envelope] -> NACt_no_1_fwd_complex [cytoplasm]

1452. NACt_no_1_rvs_complex_formation
   PAS_chr1-1_0354_folding [cell envelope] -> NACt_no_1_rvs_complex [cytoplasm]

1453. ALLTNti_no_2_fwd_complex_formation
   PAS_chr1-1_0354_folding [cell envelope] -> ALLTNti_no_2_fwd_complex [cytoplasm]

1454. PAS_chr1-1_0358_Post_translation_PSTA_sec_BIP_NEFS_complex
   10 H2O [cytoplasm] + 10 ATP [cytoplasm] + PAS_chr1-1_0358_translocate_3 [cytoplasm] -> 10 H+ [cytoplasm] + 10 Phosphate [cytoplasm] + 10 ADP [cytoplasm] + PAS_chr1-1_0358 [endoplasmic reticulum]

1455. PAS_chr1-1_0358_Signal peptidase
   H2O [cytoplasm] + PAS_chr1-1_0358_translocate_3 [cytoplasm] -> PAS_chr1-1_0358 [endoplasmic reticulum] + PAS_chr1-1_0358_sp [endoplasmic reticulum]

1456. PAS_chr1-1_0358_export sp to cytosol
   PAS_chr1-1_0358_sp [endoplasmic reticulum] -> PAS_chr1-1_0358_sp [cytoplasm]

1457. PAS_chr1-1_0358_ERADM_sec_Sbh1p_Sss1p_Ssh1p_Cdc48p_Ubx2p_Ufd1p_Npl4p_complex
   8 Ubiquitin_for_Transfer [cytoplasm] + PAS_chr1-1_0358_misf_G5 [endoplasmic reticulum] -> 8 Ubiquitin [cytoplasm] + PAS_chr1-1_0358_misf_G6 [cytoplasm]

1458. PAS_chr1-1_0358_COPII_common_ERGLA_Sec12p_Sar1p_Sec23p_Sec24p_Erv29p COPII formation
   PAS_chr1-1_0358_COP_coated [endoplasmic reticulum] -> PAS_chr1-1_0358_COP_coated [cytoplasm]

1459. PAS_chr1-1_0358_COPII_common_ERGLA_Ypt1p_Uso1p_bug1p_Bet3p_Bet5p_Trs20p_Trs23p_Trs31p_Trs33p COPII fusion
   H2O [cytoplasm] + GTP [cytoplasm] + PAS_chr1-1_0358_COP_coated [cytoplasm] -> H+ [cytoplasm] + Phosphate [cytoplasm] + GDP [cytoplasm] + PAS_chr1-1_0358 [Golgi]

1460. PAS chr1-1 0358 mature GLER COPI formation Arf1p Gea2p Rer1p Erd2p Cop1p Sec26p Sec27p Sec21p Ret2p Sec28p Ret3p
   2 H2O [cytoplasm] + 2 GTP [cytoplasm] + PAS_chr1-1_0358_mature [Golgi] -> 2 H+ [cytoplasm] + 2 Phosphate [cytoplasm] + 2 GDP [cytoplasm] + PAS_chr1-1_0358_mature_COPI_G1 [cytoplasm]

1461. PAS chr1-1 0358 mature GLER COPI uncoating and fission Rer1p Ret2p Cop1p Sec27p Sec21p Bet1p
   PAS_chr1-1_0358_mature_COPI_G1 [cytoplasm] -> PAS_chr1-1_0358_mature [endoplasmic reticulum]

1462. PAS_chr1-1_0358_mature_GLER3_final demand
   PAS_chr1-1_0358_mature [endoplasmic reticulum] -> PAS_chr1-1_0358_folding [endoplasmic reticulum membrane]

1463. CERS124er_no_1_fwd_complex_formation
   PAS_chr1-1_0358_folding [endoplasmic reticulum membrane] -> CERS124er_no_1_fwd_complex [cytoplasm]

1464. CERS126er_no_1_fwd_complex_formation
   PAS_chr1-1_0358_folding [endoplasmic reticulum membrane] -> CERS126er_no_1_fwd_complex [cytoplasm]

1465. CERS224er_no_1_fwd_complex_formation
   PAS_chr1-1_0358_folding [endoplasmic reticulum membrane] -> CERS224er_no_1_fwd_complex [cytoplasm]

1466. CERS226er_no_1_fwd_complex_formation
   PAS_chr1-1_0358_folding [endoplasmic reticulum membrane] -> CERS226er_no_1_fwd_complex [cytoplasm]

1467. CERS124_no_1_fwd_complex_formation
   PAS_chr1-1_0358_folding [endoplasmic reticulum membrane] -> CERS124_no_1_fwd_complex [cytoplasm]

1468. CERS126_no_1_fwd_complex_formation
   PAS_chr1-1_0358_folding [endoplasmic reticulum membrane] -> CERS126_no_1_fwd_complex [cytoplasm]

1469. CERS224_no_1_fwd_complex_formation
   PAS_chr1-1_0358_folding [endoplasmic reticulum membrane] -> CERS224_no_1_fwd_complex [cytoplasm]

1470. CERS226_no_1_fwd_complex_formation
   PAS_chr1-1_0358_folding [endoplasmic reticulum membrane] -> CERS226_no_1_fwd_complex [cytoplasm]

1471. PAS_chr1-1_0391_Post_translation_PSTA_sec_BIP_NEFS_complex
   17 H2O [cytoplasm] + 17 ATP [cytoplasm] + PAS_chr1-1_0391_translocate_3 [cytoplasm] -> 17 H+ [cytoplasm] + 17 Phosphate [cytoplasm] + 17 ADP [cytoplasm] + PAS_chr1-1_0391 [endoplasmic reticulum]

1472. PAS_chr1-1_0391_Signal peptidase
   H2O [cytoplasm] + PAS_chr1-1_0391_translocate_3 [cytoplasm] -> PAS_chr1-1_0391 [endoplasmic reticulum] + PAS_chr1-1_0391_sp [endoplasmic reticulum]

1473. PAS_chr1-1_0391_export sp to cytosol
   PAS_chr1-1_0391_sp [endoplasmic reticulum] -> PAS_chr1-1_0391_sp [cytoplasm]

1474. PAS_chr1-1_0391_Survaliancecplx formation of misfoled protein_Yos9p_Hrd1p_Hrd3p
   8 Ubiquitin_for_Transfer [cytoplasm] + PAS_chr1-1_0391_misf_G5 [endoplasmic reticulum] -> 8 Ubiquitin [cytoplasm] + PAS_chr1-1_0391_misf_G6 [cytoplasm]

1475. PAS_chr1-1_0391_COPII_common_ERGLA_Sec12p_Sar1p_Sec23p_Sec24p_Erv29p COPII formation
   PAS_chr1-1_0391_COP_coated [endoplasmic reticulum] -> PAS_chr1-1_0391_COP_coated [cytoplasm]

1476. PAS_chr1-1_0391_COPII_common_ERGLA_Ypt1p_Uso1p_Bet3p_Bet5p_Trs20p_Trs23p_Trs31p_Trs33p COPII fusion
   H2O [cytoplasm] + GTP [cytoplasm] + PAS_chr1-1_0391_COP_coated [cytoplasm] -> H+ [cytoplasm] + Phosphate [cytoplasm] + GDP [cytoplasm] + PAS_chr1-1_0391 [Golgi]

1477. PAS chr1-1 0391 mature transportFromGolgiToOthercompartment
   PAS_chr1-1_0391_mature [Golgi] -> PAS_chr1-1_0391_folding [cytoplasm]

1478. Importing PAS_chr1-1_0392 into m
   PAS_chr1-1_0392_peptide [cytoplasm] -> PAS_chr1-1_0392_peptide [mitochondrion]

1479. export PAS_chr1-1_0392 subunit from m
   PAS_chr1-1_0392_subunit [mitochondrion] -> PAS_chr1-1_0392_subunit [cytoplasm]

1480. export PAS_chr1-1_0392 subunit from m
   PAS_chr1-1_0392_subunit [mitochondrion] -> PAS_chr1-1_0392_subunit [cytoplasm]

1481. PAS_chr1-1_0393_Post_translation_PSTA_sec_BIP_NEFS_complex
   24 H2O [cytoplasm] + 24 ATP [cytoplasm] + PAS_chr1-1_0393_translocate_3 [cytoplasm] -> 24 H+ [cytoplasm] + 24 Phosphate [cytoplasm] + 24 ADP [cytoplasm] + PAS_chr1-1_0393 [endoplasmic reticulum]

1482. PAS_chr1-1_0393_Signal peptidase
   H2O [cytoplasm] + PAS_chr1-1_0393_translocate_3 [cytoplasm] -> PAS_chr1-1_0393 [endoplasmic reticulum] + PAS_chr1-1_0393_sp [endoplasmic reticulum]

1483. PAS_chr1-1_0393_export sp to cytosol
   PAS_chr1-1_0393_sp [endoplasmic reticulum] -> PAS_chr1-1_0393_sp [cytoplasm]

1484. PAS_chr1-1_0393_Survaliancecplx formation of misfoled protein_Yos9p_Hrd1p_Hrd3p
   8 Ubiquitin_for_Transfer [cytoplasm] + PAS_chr1-1_0393_misf_G5 [endoplasmic reticulum] -> 8 Ubiquitin [cytoplasm] + PAS_chr1-1_0393_misf_G6 [cytoplasm]

1485. PAS_chr1-1_0393_COPII_common_ERGLA_Sec12p_Sar1p_Sec23p_Sec24p_Erv29p COPII formation
   PAS_chr1-1_0393_COP_coated [endoplasmic reticulum] -> PAS_chr1-1_0393_COP_coated [cytoplasm]

1486. PAS_chr1-1_0393_COPII_common_ERGLA_Ypt1p_Uso1p_bug1p_Bet3p_Bet5p_Trs20p_Trs23p_Trs31p_Trs33p COPII fusion
   H2O [cytoplasm] + GTP [cytoplasm] + PAS_chr1-1_0393_COP_coated [cytoplasm] -> H+ [cytoplasm] + Phosphate [cytoplasm] + GDP [cytoplasm] + PAS_chr1-1_0393 [Golgi]

1487. PAS chr1-1 0393 mature LDSV Arf1p Sec3p Sec5p Sec6p Sec8p Sec10p Sec15p Exo70p Exo84p Sec4p Chc1p Clc1p
   H2O [cytoplasm] + GTP [cytoplasm] + PAS_chr1-1_0393_mature [Golgi] -> H+ [cytoplasm] + Phosphate [cytoplasm] + GDP [cytoplasm] + PAS_chr1-1_0393_folding [cell envelope]

1488. CHTNS_no_1_fwd_complex_formation
   PAS_chr1-1_0393_folding [cell envelope] -> CHTNS_no_1_fwd_complex [cytoplasm]

1489. PAS_chr1-1_0395_Post_translation_PSTA_sec_BIP_NEFS_complex
   16 H2O [cytoplasm] + 16 ATP [cytoplasm] + PAS_chr1-1_0395_translocate_3 [cytoplasm] -> 16 H+ [cytoplasm] + 16 Phosphate [cytoplasm] + 16 ADP [cytoplasm] + PAS_chr1-1_0395 [endoplasmic reticulum]

1490. PAS_chr1-1_0395_Signal peptidase
   H2O [cytoplasm] + PAS_chr1-1_0395_translocate_3 [cytoplasm] -> PAS_chr1-1_0395 [endoplasmic reticulum] + PAS_chr1-1_0395_sp [endoplasmic reticulum]

1491. PAS_chr1-1_0395_export sp to cytosol
   PAS_chr1-1_0395_sp [endoplasmic reticulum] -> PAS_chr1-1_0395_sp [cytoplasm]

1492. PAS_chr1-1_0395_M9_Survaliancecplx formation of misfoled protein_Yos9p_Hrd1p_Hrd3p
   8 Ubiquitin_for_Transfer [cytoplasm] + PAS_chr1-1_0395_M9_misf_G5 [endoplasmic reticulum] -> 8 Ubiquitin [cytoplasm] + PAS_chr1-1_0395_M9_misf_G6 [cytoplasm]

1493. PAS chr1-1 0395 M9 ERAD sec Dsk2p Rad23p Png1p Uba1p complex
   PAS_chr1-1_0395_M9_misf_G6 [cytoplasm] -> 2 N-Acetyl-D-glucosamine 1-phosphate [cytoplasm] + 7 D-Mannose [endoplasmic reticulum] + PAS_chr1-1_0395_misfolding [cytoplasm]

1494. PAS_chr1-1_0395_M8_COPII_common_ERGLA_Sec12p_Sar1p_Sec23p_Sec24p_Erv29p COPII formation
   PAS_chr1-1_0395_M8_COP_coated [endoplasmic reticulum] -> PAS_chr1-1_0395_M8_COP_coated [cytoplasm]

1495. PAS_chr1-1_0395_M8_COPII_common_ERGLA_Ypt1p_Uso1p_bug1p_Bet3p_Bet5p_Trs20p_Trs23p_Trs31p_Trs33p COPII fusion
   H2O [cytoplasm] + GTP [cytoplasm] + PAS_chr1-1_0395_M8_COP_coated [cytoplasm] -> H+ [cytoplasm] + Phosphate [cytoplasm] + GDP [cytoplasm] + PAS_chr1-1_0395_M8 [Golgi]

1496. PAS_chr1-1_0395_M8_GNG_G4_mature_Direct vacuol transit pathway_Apl6p_Aps3p_Apm3p_Apl5p_Vam3p_Clc1p_Chc1p_Arf1p_Swa2p_Vps1p
   4 H2O [cytoplasm] + 4 GTP [cytoplasm] + PAS_chr1-1_0395_M8_GNG_G4_mature [Golgi] -> 4 H+ [cytoplasm] + 4 Phosphate [cytoplasm] + 4 GDP [cytoplasm] + PAS_chr1-1_0395_folding [vacuolar membrane]

1497. NADDP_no_1_fwd_complex_formation
   PAS_chr1-1_0395_folding [vacuolar membrane] -> NADDP_no_1_fwd_complex [cytoplasm]

1498. PAS_chr1-1_0401_Post_translation_PSTA_sec_BIP_NEFS_complex
   7 H2O [cytoplasm] + 7 ATP [cytoplasm] + PAS_chr1-1_0401_translocate_3 [cytoplasm] -> 7 H+ [cytoplasm] + 7 Phosphate [cytoplasm] + 7 ADP [cytoplasm] + PAS_chr1-1_0401 [endoplasmic reticulum]

1499. PAS_chr1-1_0401_Signal peptidase
   H2O [cytoplasm] + PAS_chr1-1_0401_translocate_3 [cytoplasm] -> PAS_chr1-1_0401 [endoplasmic reticulum] + PAS_chr1-1_0401_sp [endoplasmic reticulum]

1500. PAS_chr1-1_0401_export sp to cytosol
   PAS_chr1-1_0401_sp [endoplasmic reticulum] -> PAS_chr1-1_0401_sp [cytoplasm]

1501. PAS_chr1-1_0401_Survaliancecplx formation of misfoled protein_Yos9p_Hrd1p_Hrd3p
   8 Ubiquitin_for_Transfer [cytoplasm] + PAS_chr1-1_0401_misf_G5 [endoplasmic reticulum] -> 8 Ubiquitin [cytoplasm] + PAS_chr1-1_0401_misf_G6 [cytoplasm]

1502. PAS_chr1-1_0401_COPII_common_ERGLA_Sec12p_Sar1p_Sec23p_Sec24p_Erv29p COPII formation
   PAS_chr1-1_0401_COP_coated [endoplasmic reticulum] -> PAS_chr1-1_0401_COP_coated [cytoplasm]

1503. PAS_chr1-1_0401_COPII_common_ERGLA_Ypt1p_Uso1p_bug1p_Bet3p_Bet5p_Trs20p_Trs23p_Trs31p_Trs33p COPII fusion
   H2O [cytoplasm] + GTP [cytoplasm] + PAS_chr1-1_0401_COP_coated [cytoplasm] -> H+ [cytoplasm] + Phosphate [cytoplasm] + GDP [cytoplasm] + PAS_chr1-1_0401 [Golgi]

1504. PAS chr1-1 0401 mature transportFromGolgiToOthercompartment
   PAS_chr1-1_0401_mature [Golgi] -> PAS_chr1-1_0401_folding [mitochondrion]

1505. MALSUCCtm_no_1_fwd_complex_formation
   PAS_chr1-1_0401_folding [mitochondrion] -> MALSUCCtm_no_1_fwd_complex [cytoplasm]

1506. MALSUCCtm_no_1_rvs_complex_formation
   PAS_chr1-1_0401_folding [mitochondrion] -> MALSUCCtm_no_1_rvs_complex [cytoplasm]

1507. PAS_chr1-1_0411_Post_translation_PSTA_sec_BIP_NEFS_complex
   11 H2O [cytoplasm] + 11 ATP [cytoplasm] + PAS_chr1-1_0411_translocate_3 [cytoplasm] -> 11 H+ [cytoplasm] + 11 Phosphate [cytoplasm] + 11 ADP [cytoplasm] + PAS_chr1-1_0411 [endoplasmic reticulum]

1508. PAS_chr1-1_0411_Signal peptidase
   H2O [cytoplasm] + PAS_chr1-1_0411_translocate_3 [cytoplasm] -> PAS_chr1-1_0411 [endoplasmic reticulum] + PAS_chr1-1_0411_sp [endoplasmic reticulum]

1509. PAS_chr1-1_0411_export sp to cytosol
   PAS_chr1-1_0411_sp [endoplasmic reticulum] -> PAS_chr1-1_0411_sp [cytoplasm]

1510. PAS_chr1-1_0411_ERADM_sec_Sbh1p_Sss1p_Ssh1p_Cdc48p_Ubx2p_Ufd1p_Npl4p_complex
   8 Ubiquitin_for_Transfer [cytoplasm] + PAS_chr1-1_0411_misf_G5 [endoplasmic reticulum] -> 8 Ubiquitin [cytoplasm] + PAS_chr1-1_0411_misf_G6 [cytoplasm]

1511. PAS_chr1-1_0411_COPII_common_ERGLA_Sec12p_Sar1p_Sec23p_Sec24p_Erv29p COPII formation
   PAS_chr1-1_0411_COP_coated [endoplasmic reticulum] -> PAS_chr1-1_0411_COP_coated [cytoplasm]

1512. PAS_chr1-1_0411_COPII_common_ERGLA_Ypt1p_Uso1p_bug1p_Bet3p_Bet5p_Trs20p_Trs23p_Trs31p_Trs33p COPII fusion
   H2O [cytoplasm] + GTP [cytoplasm] + PAS_chr1-1_0411_COP_coated [cytoplasm] -> H+ [cytoplasm] + Phosphate [cytoplasm] + GDP [cytoplasm] + PAS_chr1-1_0411 [Golgi]

1513. PAS chr1-1 0411 mature GLER COPI formation Arf1p Gea2p Rer1p Erd2p Cop1p Sec26p Sec27p Sec21p Ret2p Sec28p Ret3p
   2 H2O [cytoplasm] + 2 GTP [cytoplasm] + PAS_chr1-1_0411_mature [Golgi] -> 2 H+ [cytoplasm] + 2 Phosphate [cytoplasm] + 2 GDP [cytoplasm] + PAS_chr1-1_0411_mature_COPI_G1 [cytoplasm]

1514. PAS chr1-1 0411 mature GLER COPI uncoating and fission Rer1p Ret2p Cop1p Sec27p Sec21p Bet1p
   PAS_chr1-1_0411_mature_COPI_G1 [cytoplasm] -> PAS_chr1-1_0411_mature [endoplasmic reticulum]

1515. PAS_chr1-1_0411_mature_GLER3_final demand
   PAS_chr1-1_0411_mature [endoplasmic reticulum] -> PAS_chr1-1_0411_folding [endoplasmic reticulum membrane]

1516. C14STR_no_1_fwd_complex_formation
   PAS_chr1-1_0411_folding [endoplasmic reticulum membrane] -> C14STR_no_1_fwd_complex [cytoplasm]

1517. PAS_chr1-1_0418_Post_translation_PSTA_sec_BIP_NEFS_complex
   7 H2O [cytoplasm] + 7 ATP [cytoplasm] + PAS_chr1-1_0418_translocate_3 [cytoplasm] -> 7 H+ [cytoplasm] + 7 Phosphate [cytoplasm] + 7 ADP [cytoplasm] + PAS_chr1-1_0418 [endoplasmic reticulum]

1518. PAS_chr1-1_0418_Signal peptidase
   H2O [cytoplasm] + PAS_chr1-1_0418_translocate_3 [cytoplasm] -> PAS_chr1-1_0418 [endoplasmic reticulum] + PAS_chr1-1_0418_sp [endoplasmic reticulum]

1519. PAS_chr1-1_0418_export sp to cytosol
   PAS_chr1-1_0418_sp [endoplasmic reticulum] -> PAS_chr1-1_0418_sp [cytoplasm]

1520. PAS_chr1-1_0418_M9_Survaliancecplx formation of misfoled protein_Yos9p_Hrd1p_Hrd3p
   8 Ubiquitin_for_Transfer [cytoplasm] + PAS_chr1-1_0418_M9_misf_G5 [endoplasmic reticulum] -> 8 Ubiquitin [cytoplasm] + PAS_chr1-1_0418_M9_misf_G6 [cytoplasm]

1521. PAS chr1-1 0418 M9 ERAD sec Dsk2p Rad23p Png1p Uba1p complex
   PAS_chr1-1_0418_M9_misf_G6 [cytoplasm] -> 2 N-Acetyl-D-glucosamine 1-phosphate [cytoplasm] + 7 D-Mannose [endoplasmic reticulum] + PAS_chr1-1_0418_misfolding [cytoplasm]

1522. PAS_chr1-1_0418_M8_COPII_common_ERGLA_Sec12p_Sar1p_Sec23p_Sec24p_Erv29p COPII formation
   PAS_chr1-1_0418_M8_COP_coated [endoplasmic reticulum] -> PAS_chr1-1_0418_M8_COP_coated [cytoplasm]

1523. PAS_chr1-1_0418_M8_COPII_common_ERGLA_Ypt1p_Uso1p_bug1p_Bet3p_Bet5p_Trs20p_Trs23p_Trs31p_Trs33p COPII fusion
   H2O [cytoplasm] + GTP [cytoplasm] + PAS_chr1-1_0418_M8_COP_coated [cytoplasm] -> H+ [cytoplasm] + Phosphate [cytoplasm] + GDP [cytoplasm] + PAS_chr1-1_0418_M8 [Golgi]

1524. PAS chr1-1 0418 M8 GNG G4 mature LDSV Arf1p Sec3p Sec5p Sec6p Sec8p Sec10p Sec15p Exo70p Exo84p Sec4p Chc1p Clc1p
   H2O [cytoplasm] + GTP [cytoplasm] + PAS_chr1-1_0418_M8_GNG_G4_mature [Golgi] -> H+ [cytoplasm] + Phosphate [cytoplasm] + GDP [cytoplasm] + PAS_chr1-1_0418_folding [cell envelope]

1525. ACtr_no_1_fwd_complex_formation
   PAS_chr1-1_0418_folding [cell envelope] -> ACtr_no_1_fwd_complex [cytoplasm]

1526. ACtr_no_1_rvs_complex_formation
   PAS_chr1-1_0418_folding [cell envelope] -> ACtr_no_1_rvs_complex [cytoplasm]

1527. PAS_chr1-1_0420_Post_translation_PSTA_sec_BIP_NEFS_complex
   7 H2O [cytoplasm] + 7 ATP [cytoplasm] + PAS_chr1-1_0420_translocate_3 [cytoplasm] -> 7 H+ [cytoplasm] + 7 Phosphate [cytoplasm] + 7 ADP [cytoplasm] + PAS_chr1-1_0420 [endoplasmic reticulum]

Subsystem: Transport